One subsystem of Idiomarina loihiensis L2TR (ModelSEED/ProjectNotebooks), a genome-scale metabolic model of Idiomarina loihiensis L2TR: 19 reactions and 16 genes.
The model file names no subsystems; reactions are grouped by the subsystem or pathway that their identifiers have in BiGG, VMH, KEGG or MetaCyc, so a group may be only a fragment of its pathway.

1. L-Aspartate:2-oxoglutarate aminotransferase, EC 2.6.1.57, 2.6.1.78
   Oxaloacetate + Pretyrosine <-> L-Aspartate + Prephenate  (cytosol)
   Genes: peg_1610

2. Prephenate hydro-lyase (decarboxylating), EC 4.2.1.51, 4.2.1.91
   Prephenate + H+ -> H2O + Phenylpyruvate + CO2  (cytosol)
   Genes: peg_130

3. Prephenate:NAD+ oxidoreductase(decarboxylating), EC 1.3.1.12
   NAD + Prephenate -> NADH + p-hydroxyphenylpyruvate + CO2  (cytosol)
   Genes: peg_1532

4. Prephenate:NADP+ oxidoreductase(decarboxylating), EC 1.3.1.13
   NADP + Prephenate -> p-hydroxyphenylpyruvate + NADPH + CO2  (cytosol)
   Genes: peg_1532

5. Shikimate:NADP+ 5-oxidoreductase, EC 1.1.1.25, 1.1.1.282
   NADP + Shikimate <-> 3-Dehydroshikimate + NADPH + H+  (cytosol)
   Genes: peg_74

6. ATP:shikimate 3-phosphotransferase, EC 2.7.1.71
   ATP + Shikimate <-> 3-phosphoshikimate + ADP  (cytosol)
   Genes: peg_2459

7. Phosphoenolpyruvate:3-phosphoshikimate, EC 2.5.1.19
   3-phosphoshikimate + Phosphoenolpyruvate <-> Phosphate + 5-O--1-Carboxyvinyl-3-phosphoshikimate + H+  (cytosol)
   Genes: peg_1609

8. 5-O-(1-Carboxyvinyl)-3-phosphoshikimate phosphate-lyase, EC 4.2.3.5
   5-O--1-Carboxyvinyl-3-phosphoshikimate -> Chorismate + Phosphate + H+  (cytosol)
   Genes: peg_645

9. Chorismate pyruvate-lyase (amino-accepting), EC 4.1.3.27
   NH3 + Chorismate -> H2O + Anthranilate + H+ + Pyruvate  (cytosol)
   Genes: peg_1623 and peg_1622

10. N-(5-Phospho-D-ribosyl)anthranilate:pyrophosphate, EC 2.4.2.18
   PRPP + Anthranilate -> PPi + N-5-phosphoribosyl-anthranilate  (cytosol)
   Genes: peg_1624

11. N-(5-Phospho-beta-D-ribosyl)anthranilate ketol-isomerase, EC 5.3.1.24
   N-5-phosphoribosyl-anthranilate <-> 1-(2-carboxyphenylamino)-1-deoxyribulose 5-phosphate  (cytosol)
   Genes: peg_1625

12. 1-(2-Carboxyphenylamino)-1-deoxy-D-ribulose-5-phosphate, EC 4.1.1.48
   H+ + 1-(2-carboxyphenylamino)-1-deoxyribulose 5-phosphate -> H2O + Indoleglycerol phosphate + CO2  (cytosol)
   Genes: peg_1625

13. (1S,2R)-1-C-(indol-3-yl)glycerol 3-phosphate, EC 4.1.2.8, 4.2.1.20
   Indoleglycerol phosphate <-> Glyceraldehyde3-phosphate + indol  (cytosol)
   Genes: peg_1627 and peg_1626

14. L-Serine hydro-lyase (adding indoleglycerol-phosphate), EC 4.2.1.122, 4.2.1.20
   L-Serine + indol <-> H2O + L-Tryptophan  (cytosol)
   Genes: peg_1627 and peg_1626

15. Chorismate pyruvate-lyase (amino-accepting), EC 4.1.3.27
   Chorismate + L-Glutamine -> Anthranilate + H+ + L-Glutamate + Pyruvate  (cytosol)
   Genes: peg_1623 and peg_1622

16. Chorismate pyruvatemutase, EC 5.4.99.5
   Chorismate -> Prephenate  (cytosol)
   Genes: peg_1532

17. Phosphoenolpyruvate:D-erythrose-4-phosphate, EC 2.5.1.54, 4.1.2.15
   H2O + D-Erythrose4-phosphate + Phosphoenolpyruvate -> DAHP + Phosphate + H+  (cytosol)
   Genes: peg_1532 or peg_1546

18. 2-Dehydro-3-deoxy-D-arabino-heptonate 7-phosphate phosphate-lyase, EC 4.2.3.4
   DAHP -> Phosphate + 5-Dehydroquinate + H+  (cytosol)
   Genes: peg_2460

19. 3-Dehydroquinate hydro-lyase, EC 4.2.1.10
   5-Dehydroquinate -> H2O + 3-Dehydroshikimate  (cytosol)
   Genes: peg_2271

Genes: peg_1623, peg_1622, peg_1624, peg_1625, peg_130, peg_1532, peg_645, peg_1627, peg_1626, peg_1610, peg_74, peg_2459, peg_2271, peg_2460, peg_1609, peg_1546

Subsystem: Phenylalanine, tyrosine and tryptophan biosynthesis